Primary bile acid biosynthesis in an organism or community that the file does not name
Subsystem of 2023-04-19_First_EC_model (eljungqvist/eciGEL), a genome-scale metabolic model of an organism or community that the file does not name. It holds 4 reactions and 1 gene.
The model file names no subsystems; reactions are grouped by the subsystem or pathway that their identifiers have in BiGG, VMH, KEGG or MetaCyc, so a group may be only a fragment of its pathway.

1. 3alpha,7alpha,12alpha-trihydroxy-5beta-cholestan-26-oyl-CoA 25-epimerase, EC 5.1.99.4
   (25R)-3alpha,7alpha,12alpha-Trihydroxy-5beta-cholestan-26-oyl-CoA => (25S)-3alpha,7alpha,12alpha-Trihydroxy-5beta-cholestan-26-oyl-CoA  (cytosol)
   Genes: G_IB49_16830

2. 3alpha,7alpha,12alpha-trihydroxy-5beta-cholestan-26-oyl-CoA 25-epimerase (reversible), EC 5.1.99.4
   (25S)-3alpha,7alpha,12alpha-Trihydroxy-5beta-cholestan-26-oyl-CoA => (25R)-3alpha,7alpha,12alpha-Trihydroxy-5beta-cholestan-26-oyl-CoA  (cytosol)
   Genes: G_IB49_16830

3. 3alpha,7alpha-dihydroxy-5beta-cholestanoyl-CoA 25-epimerase, EC 5.1.99.4
   (25R)-3alpha,7alpha-Dihydroxy-5beta-cholestanoyl-CoA => (25S)-3alpha,7alpha-Dihydroxy-5beta-cholestanoyl-CoA  (cytosol)
   Genes: G_IB49_16830

4. 3alpha,7alpha-dihydroxy-5beta-cholestanoyl-CoA 25-epimerase (reversible), EC 5.1.99.4
   (25S)-3alpha,7alpha-Dihydroxy-5beta-cholestanoyl-CoA => (25R)-3alpha,7alpha-Dihydroxy-5beta-cholestanoyl-CoA  (cytosol)
   Genes: G_IB49_16830